One subsystem of ECOR55_model (tsuruubi/ECORMA), a genome-scale metabolic model of an organism or community that the file does not name: 147 reactions and 130 genes.
The model file names no subsystems; reactions are grouped by the subsystem or pathway that their identifiers have in BiGG, VMH, KEGG or MetaCyc, so a group may be only a fragment of its pathway.

reaction | equation | compartment | EC | gene rule | PMID
2',3'-cyclic-nucleotide phosphodiesterase (UMP) (periplasm) | 2',3'-Cyclic UMP + H2O -> 3 UMP + H+ | periplasm | 3.1.4.16 | ECOR55_cds_2761 | -
3'-nucleotidase (UMP) (periplasm) | 3 UMP + H2O -> Phosphate + Uridine | periplasm | 3.1.3.6 | ECOR55_cds_1325 or ECOR55_cds_2761 | -
2',3'-cyclic-nucleotide phosphodiesterase (CMP) (periplasm) | 2',3'-Cyclic CMP + H2O -> 3 CMP + H+ | periplasm | 3.1.4.16 | ECOR55_cds_2761 | -
3'-nucleotidase (CMP) (periplasm) | 3 CMP + H2O -> Cytidine + Phosphate | periplasm | 3.1.3.6 | ECOR55_cds_1325 or ECOR55_cds_1810 or ECOR55_cds_2761 | -
2',3'-cyclic-nucleotide phosphodiesterase (AMP) (periplasm) | 2',3'-Cyclic AMP + H2O -> 3 AMP + H+ | periplasm | 3.1.4.16 | ECOR55_cds_2761 | -
3'-nucleotidase (AMP) (periplasm) | 3 AMP + H2O -> Adenosine + Phosphate | periplasm | 3.1.3.6 | ECOR55_cds_1325 or ECOR55_cds_1810 or ECOR55_cds_2761 | -
2',3'-cyclic-nucleotide phosphodiesterase (GMP) (periplasm) | 2',3'-Cyclic GMP + H2O -> Guanosine 3 phosphate + H+ | periplasm | 3.1.4.16 | ECOR55_cds_2761 | -
3'-nucleotidase (GMP) (periplasm) | Guanosine 3 phosphate + H2O -> Guanosine + Phosphate | periplasm | 3.1.3.6 | ECOR55_cds_1325 or ECOR55_cds_2761 | -
Adenylate kinase | AMP + ATP <-> 2 ADP | cytosol | 2.7.4.3 | ECOR55_cds_1420 | -
Adentylate kinase (GTP) | AMP + GTP <-> ADP + GDP | cytosol | 2.7.4.10, 2.7.4.4 | ECOR55_cds_1420 | -
Adenylate cyclase | ATP -> CAMP + Diphosphate | cytosol | 4.6.1.1 | ECOR55_cds_1087 or ECOR55_cds_3720 or ECOR55_cds_3847 | -
3',5'-cyclic-nucleotide phosphodiesterase | CAMP + H2O -> AMP + H+ | cytosol | 3.1.4.17, 3.1.4.53 | ECOR55_cds_0613 or ECOR55_cds_1061 or ECOR55_cds_4537 | -
ADPribose diphosphatase | ADPribose + H2O -> AMP + 2 H+ + Alpha-D-Ribose 5-phosphate | cytosol | 3.6.1.13 | ECOR55_cds_1063 or ECOR55_cds_3176 | -
AMP nucleosidase | AMP + H2O -> Adenine + Alpha-D-Ribose 5-phosphate | cytosol | 3.2.2.4 | ECOR55_cds_3999 | -
Adenine deaminase | Adenine + H2O + H+ -> Hypoxanthine + Ammonium | cytosol | 3.5.4.2 | ECOR55_cds_3851 | -
Hypoxanthine dehydrogenase | H2O + Hypoxanthine + Nicotinamide adenine dinucleotide -> H+ + Nicotinamide adenine dinucleotide - reduced + Xanthine | cytosol | 1.17.1.4 | ECOR55_cds_1676 or ECOR55_cds_1677 or ECOR55_cds_1682 or (ECOR55_cds_1689 and ECOR55_cds_1690 and ECOR55_cds_1691) | -
Purine-nucleoside phosphorylase (Xanthosine) | Phosphate + Xanthosine <-> Alpha-D-Ribose 1-phosphate + Xanthine | cytosol | 2.4.2.-, 2.4.2.1 | ECOR55_cds_0167 | -
Purine-nucleoside phosphorylase (Adenosine) | Adenosine + Phosphate <-> Adenine + Alpha-D-Ribose 1-phosphate | cytosol | 2.4.2.1 | ECOR55_cds_2909 | -
Adenine phosphoribosyltransferase | Adenine + 5-Phospho-alpha-D-ribose 1-diphosphate -> AMP + Diphosphate | cytosol | 2.4.2.7, 2.4.2.8 | ECOR55_cds_1415 | -
Purine-nucleoside phosphorylase (Deoxyadenosine) | Deoxyadenosine + Phosphate <-> 2-Deoxy-D-ribose 1-phosphate + Adenine | cytosol | 2.4.2.1 | ECOR55_cds_2909 | -
Deoxyuridine phosphorylase | Deoxyuridine + Phosphate <-> 2-Deoxy-D-ribose 1-phosphate + Uracil | cytosol | 2.4.2.1, 2.4.2.2, 2.4.2.3, 2.4.2.4 | ECOR55_cds_2907 or ECOR55_cds_2909 | -
Purine-nucleoside phosphorylase (Deoxyguanosine) | Deoxyguanosine + Phosphate <-> 2-Deoxy-D-ribose 1-phosphate + Guanine | cytosol | 2.4.2.1, 2.4.2.4 | ECOR55_cds_0167 or ECOR55_cds_2909 | -
Purine-nucleoside phosphorylase (Deoxyinosine) | Deoxyinosine + Phosphate <-> 2-Deoxy-D-ribose 1-phosphate + Hypoxanthine | cytosol | 2.4.2.1, 2.4.2.4 | ECOR55_cds_0167 or ECOR55_cds_2909 | -
Thymidine phosphorylase | Phosphate + Thymidine <-> 2-Deoxy-D-ribose 1-phosphate + Thymine | cytosol | 2.4.2.2, 2.4.2.4 | ECOR55_cds_2907 | -
Hypoxanthine phosphoribosyltransferase (Hypoxanthine) | Hypoxanthine + 5-Phospho-alpha-D-ribose 1-diphosphate -> IMP + Diphosphate | cytosol | 2.4.2.8 | ECOR55_cds_3513 or ECOR55_cds_3904 | -
5'-nucleotidase (IMP) | H2O + IMP -> Inosine + Phosphate | cytosol | 3.1.3.5, 3.1.3.99 | ECOR55_cds_1810 or ECOR55_cds_3174 or ECOR55_cds_3621 | -
Insosine kinase | ATP + Inosine -> ADP + H+ + IMP | cytosol | 2.7.1.73 | ECOR55_cds_1423 | -
Purine-nucleoside phosphorylase (Inosine) | Inosine + Phosphate <-> Hypoxanthine + Alpha-D-Ribose 1-phosphate | cytosol | 2.4.2.1, 2.4.2.15 | ECOR55_cds_0167 or ECOR55_cds_2909 | -
Purine-nucleoside phosphorylase (Guanosine) | Guanosine + Phosphate <-> Guanine + Alpha-D-Ribose 1-phosphate | cytosol | 2.4.2.1, 2.4.2.15 | ECOR55_cds_0167 or ECOR55_cds_2909 | -
Guanine deaminase | Guanine + H2O + H+ -> Ammonium + Xanthine | cytosol | 3.5.4.3 | ECOR55_cds_1674 or ECOR55_cds_1678 | -
Xanthine dehydrogenase | H2O + Nicotinamide adenine dinucleotide + Xanthine -> H+ + Nicotinamide adenine dinucleotide - reduced + Urate | cytosol | 1.17.1.4 | ECOR55_cds_1677 or ECOR55_cds_1682 or (ECOR55_cds_1689 and ECOR55_cds_1690 and ECOR55_cds_1691) | -
Xanthine phosphoribosyltransferase | 5-Phospho-alpha-D-ribose 1-diphosphate + Xanthine -> Diphosphate + Xanthosine 5'-phosphate | cytosol | 2.4.2.22, 2.4.2.8 | ECOR55_cds_3513 | -
5'-nucleotidase (XMP) | H2O + Xanthosine 5'-phosphate -> Phosphate + Xanthosine | cytosol | 3.1.3.5 | ECOR55_cds_1810 or ECOR55_cds_3621 or ECOR55_cds_3623 | -
Guanine phosphoribosyltransferase | Guanine + 5-Phospho-alpha-D-ribose 1-diphosphate -> GMP + Diphosphate | cytosol | 2.4.2.22, 2.4.2.7, 2.4.2.8 | ECOR55_cds_3513 or ECOR55_cds_3904 | -
Guanylate kinase (GMP:ATP) | ATP + GMP <-> ADP + GDP | cytosol | 2.7.4.8 | ECOR55_cds_3381 | -
5'-nucleotidase (GMP) | GMP + H2O -> Guanosine + Phosphate | cytosol | 3.1.3.5 | ECOR55_cds_1574 or ECOR55_cds_1810 or ECOR55_cds_3174 or ECOR55_cds_3621 or ECOR55_cds_3623 or ECOR55_cds_4062 | -
Guanosine kinase | ATP + Guanosine -> ADP + GMP + H+ | cytosol | 2.7.1.73 | ECOR55_cds_1423 | -
Pyrimidine-nucleoside phosphorylase (uracil) | Phosphate + Uridine <-> Alpha-D-Ribose 1-phosphate + Uracil | cytosol | 2.4.2.2, 2.4.2.3 | ECOR55_cds_3677 | -
Dihydrouracil dehydrogenase (NAD) | 5,6-dihydrouracil + Nicotinamide adenine dinucleotide <-> H+ + Nicotinamide adenine dinucleotide - reduced + Uracil | cytosol | 1.3.1.1 | ECOR55_cds_0411 or ECOR55_cds_0412 or (ECOR55_cds_0411 and ECOR55_cds_0412) | -
Pyrimidine oxygenase | H+ + Nicotinamide adenine dinucleotide - reduced + O2 + Uracil -> Nicotinamide adenine dinucleotide + Ureidoacrylate peracid | cytosol | - | ECOR55_cds_0773 or (ECOR55_cds_0773 and ECOR55_cds_0778) | -
Peroxyureidoacrylate hydrolase | H2O + Ureidoacrylate peracid -> Carbamate + H+ + Peroxyaminoacrylate | cytosol | 3.5.1.110 | ECOR55_cds_0777 | -
Carbamate deaminase | Carbamate + 2 H+ -> CO2 + Ammonium | cytosol | 3.5.1.110, 4.2.1.104 | none (spontaneous) | -
Peroxyaminoacrylate reductase | Nicotinamide adenine dinucleotide - reduced + Peroxyaminoacrylate -> 3-Aminoacrylate + H2O + Nicotinamide adenine dinucleotide | cytosol | - | ECOR55_cds_0776 | -
3-aminoacrylate hydrolase | 3-Aminoacrylate + H2O + H+ -> Malonate semialdehyde + Ammonium | cytosol | 3.5.1.- | ECOR55_cds_0775 | -
Uracil phosphoribosyltransferase | 5-Phospho-alpha-D-ribose 1-diphosphate + Uracil -> Diphosphate + UMP | cytosol | 2.4.2.9 | ECOR55_cds_0097 | -
5'-nucleotidase (UMP) | H2O + UMP -> Phosphate + Uridine | cytosol | 3.1.3.5 | ECOR55_cds_1574 or ECOR55_cds_1810 or ECOR55_cds_2898 or ECOR55_cds_3621 or ECOR55_cds_3623 | -
Uridine kinase  ATPUridine | ATP + Uridine -> ADP + H+ + UMP | cytosol | 2.7.1.213, 2.7.1.48 | ECOR55_cds_0491 | -
UMP kinase | ATP + UMP <-> ADP + UDP | cytosol | 2.7.4.14, 2.7.4.22, 2.7.4.4 | ECOR55_cds_0687 or ECOR55_cds_3950 | -
Uridine kinase (GTP:Uridine) | GTP + Uridine -> GDP + H+ + UMP | cytosol | 2.7.1.48 | ECOR55_cds_0491 | -
Ap4A synthetase | 2 ATP + H+ -> P1,P4-Bis(5'-adenosyl) tetraphosphate + Diphosphate | cytosol | 2.7.7 | ECOR55_cds_1666 or ECOR55_cds_2677 | -
Ap4A hydrolase | P1,P4-Bis(5'-adenosyl) tetraphosphate + H2O -> 2 ADP + 2 H+ | cytosol | 3.6.1.41 | ECOR55_cds_2019 or ECOR55_cds_2982 | -
ATP amine hydrolysis (spontaneous) | ATP + H2O + H+ -> ITP + Ammonium | cytosol | 3.5.4.17, 3.5.4.18 | none (spontaneous) | -
Adentylate kinase (ITP) | AMP + ITP <-> ADP + IDP | cytosol | - | ECOR55_cds_1420 | -
Nucleoside-triphosphatase (ITP) | H2O + ITP -> H+ + IDP + Phosphate | cytosol | 3.6.1.5 | ECOR55_cds_2710 or ECOR55_cds_2921 | -
Nucleoside triphosphate pyrophosphorylase (itp) | H2O + ITP -> H+ + IMP + Diphosphate | cytosol | 3.6.1.-, 3.6.1.8, 3.6.1.9 | ECOR55_cds_4431 | -
Cytosine deaminase | Cytosine + H2O + H+ -> Ammonium + Uracil | cytosol | 3.5.4.1 | ECOR55_cds_0033 or ECOR55_cds_3420 or ECOR55_cds_3430 | -
Cytidylate kinase (CMP) | ATP + CMP <-> ADP + CDP | cytosol | 2.7.4.14, 2.7.4.25 | ECOR55_cds_0687 | -
CDP phosphohydrolase | CDP + H2O -> CMP + H+ + Phosphate | cytosol | 3.6.1.5, 3.6.1.6 | ECOR55_cds_3330 | -
Nucleoside-diphosphate kinase (ATP:CDP) | ATP + CDP <-> ADP + CTP | cytosol | 2.7.4.6 | ECOR55_cds_0070 or ECOR55_cds_1420 | -
Nucleoside-triphosphatase (CTP) | CTP + H2O -> CDP + H+ + Phosphate | cytosol | 3.6.1.15, 3.6.1.5 | ECOR55_cds_2710 or ECOR55_cds_3356 | -
Pyruvate kinase(4) | CDP + H+ + Phosphoenolpyruvate -> CTP + Pyruvate | cytosol | 2.7.1.40 | ECOR55_cds_2003 | -
Nucleoside triphosphate pyrophosphorylase (ctp) | CTP + H2O -> CMP + H+ + Diphosphate | cytosol | 3.6.1.65, 3.6.1.8, 3.6.1.9 | ECOR55_cds_1777 or ECOR55_cds_2104 | -
Ribonucleoside triphosphate reductase  CTP | CTP + Reduced thioredoxin -> DCTP + H2O + Oxidized thioredoxin | cytosol | 1.17.4.2 | ECOR55_cds_1881 | -
DCTP deaminase | DCTP + H2O + H+ -> DUTP + Ammonium | cytosol | 3.5.4.13 | ECOR55_cds_0492 | -
DUTP diphosphatase | DUTP + H2O -> DUMP + H+ + Diphosphate | cytosol | 3.6.1.-, 3.6.1.23, 3.6.1.9 | ECOR55_cds_0303 or ECOR55_cds_3353 | -
5'-nucleotidase (dUMP) | DUMP + H2O -> Deoxyuridine + Phosphate | cytosol | 3.1.3.5, 3.1.3.89 | ECOR55_cds_0265 or ECOR55_cds_1810 or ECOR55_cds_2898 or ECOR55_cds_3623 or ECOR55_cds_4062 | -
Deoxyuridine kinase (ATP:Deoxyuridine) | ATP + Deoxyuridine -> ADP + DUMP + H+ | cytosol | 2.7.1.145, 2.7.1.21 | ECOR55_cds_2346 | -
Thymidylate synthase | DUMP + 5,10-Methylenetetrahydrofolate -> 7,8-Dihydrofolate + DTMP | cytosol | 2.1.1.45 | ECOR55_cds_1711 | -
DTMP kinase | ATP + DTMP <-> ADP + DTDP | cytosol | 2.7.4.12, 2.7.4.13, 2.7.4.9 | ECOR55_cds_0859 | -
Nucleoside-diphosphate kinase (ATP:dTDP) | ATP + DTDP <-> ADP + DTTP | cytosol | 2.7.4.6 | ECOR55_cds_0070 or ECOR55_cds_1420 | -
Nucleoside triphosphate pyrophosphorylase (dttp) | DTTP + H2O -> DTMP + H+ + Diphosphate | cytosol | 3.6.1.19, 3.6.1.9 | ECOR55_cds_0303 or ECOR55_cds_1270 or ECOR55_cds_1777 | -
5'-nucleotidase (dTMP) | DTMP + H2O -> Phosphate + Thymidine | cytosol | 3.1.3.35, 3.1.3.5, 3.1.3.89 | ECOR55_cds_0265 or ECOR55_cds_1810 or ECOR55_cds_2898 or ECOR55_cds_3623 or ECOR55_cds_4062 | -
Thymidine kinase (ATP:thymidine) | ATP + Thymidine -> ADP + DTMP + H+ | cytosol | 2.7.1.145, 2.7.1.21 | ECOR55_cds_2346 | -
RE2954 | DTDP + H+ + Phosphoenolpyruvate -> DTTP + Pyruvate | cytosol | - | ECOR55_cds_2003 | -
Uridylate kinase (dUMP) | ATP + DUMP <-> ADP + DUDP | cytosol | 2.7.4.13, 2.7.4.4, 2.7.4.9 | ECOR55_cds_3950 | -
Nucleoside-diphosphate kinase (ATP:dUDP) | ATP + DUDP <-> ADP + DUTP | cytosol | 2.7.4.6 | ECOR55_cds_0070 or ECOR55_cds_1420 | -
Nucleoside-diphosphate kinase (ATP:dCDP) | ATP + DCDP <-> ADP + DCTP | cytosol | 2.7.4.6 | ECOR55_cds_0070 or ECOR55_cds_1420 | -
Nucleoside triphosphate pyrophosphorylase (dctp) | DCTP + H2O -> DCMP + H+ + Diphosphate | cytosol | 3.6.1.12, 3.6.1.65, 3.6.1.9 | ECOR55_cds_0303 or ECOR55_cds_1777 or ECOR55_cds_2104 | -
Cytidylate kinase (dCMP) | ATP + DCMP <-> ADP + DCDP | cytosol | 2.7.4.13, 2.7.4.14, 2.7.4.25 | ECOR55_cds_0687 | -
5'-nucleotidase (dCMP) | DCMP + H2O -> Deoxycytidine + Phosphate | cytosol | 3.1.3.5, 3.1.3.89 | ECOR55_cds_0265 or ECOR55_cds_1810 or ECOR55_cds_3623 or ECOR55_cds_4062 | -
Deoxycytidine deaminase | Deoxycytidine + H2O + H+ -> Deoxyuridine + Ammonium | cytosol | 3.5.4.5 | ECOR55_cds_0415 | -
Ribonucleoside-triphosphate reductase (CTP) (flavodoxin) | CTP + Flavodoxin (reduced) - obsolete -> DCTP + Flavodoxin (oxidized) - obsolete + H2O | cytosol | - | ECOR55_cds_1592 or (ECOR55_cds_1592 and ECOR55_cds_2787) or (ECOR55_cds_1661 and ECOR55_cds_2787) or (ECOR55_cds_1592 and ECOR55_cds_2786 and ECOR55_cds_2787) or (ECOR55_cds_1661 and ECOR55_cds_2786 and ECOR55_cds_2787) or (ECOR55_cds_1592 and ECOR55_cds_2786 and ECOR55_cds_2787 and ECOR55_cds_3602) or (ECOR55_cds_1661 and ECOR55_cds_2786 and ECOR55_cds_2787 and ECOR55_cds_3602) | -
Ribonucleoside-diphosphate reductase (CDP) | CDP + Reduced thioredoxin -> DCDP + H2O + Oxidized thioredoxin | cytosol | 1.17.4.1 | ECOR55_cds_1441 or ECOR55_cds_1881 or (ECOR55_cds_0318 and ECOR55_cds_0319) or (ECOR55_cds_1879 and ECOR55_cds_1880) or (ECOR55_cds_0006 and ECOR55_cds_0318 and ECOR55_cds_0319) or (ECOR55_cds_0318 and ECOR55_cds_0319 and ECOR55_cds_3743) | -
Ribonucleoside-diphosphate reductase (CDP) (glutaredoxin) | CDP + Glutaredoxin (reduced) -> DCDP + Glutaredoxin (oxidized) + H2O | cytosol | - | ECOR55_cds_2210 or (ECOR55_cds_0629 and ECOR55_cds_1879) or (ECOR55_cds_0825 and ECOR55_cds_1879) or (ECOR55_cds_1879 and ECOR55_cds_1880) or (ECOR55_cds_1879 and ECOR55_cds_2210) or (ECOR55_cds_1879 and ECOR55_cds_3326) or (ECOR55_cds_0629 and ECOR55_cds_1879 and ECOR55_cds_1880) or (ECOR55_cds_0825 and ECOR55_cds_1879 and ECOR55_cds_1880) or (ECOR55_cds_1879 and ECOR55_cds_1880 and ECOR55_cds_2210) or (ECOR55_cds_1879 and ECOR55_cds_1880 and ECOR55_cds_3326) | -
Diguanylate cyclase | 2 GTP -> Cyclic diguanosine monophosphate + 2 Diphosphate | cytosol | - | ECOR55_cds_0613 or ECOR55_cds_0614 or ECOR55_cds_0792 or ECOR55_cds_1239 or ECOR55_cds_1327 or ECOR55_cds_1401 or ECOR55_cds_1826 or ECOR55_cds_2065 or ECOR55_cds_2073 or ECOR55_cds_2074 or ECOR55_cds_2448 or ECOR55_cds_2595 or ECOR55_cds_3166 or ECOR55_cds_4200 or ECOR55_cds_4311 or ECOR55_cds_4323 or ECOR55_cds_4538 | -
GTP amine hydrolysis (spontaneous) | GTP + H2O + H+ -> Ammonium + XTP | cytosol | - | none (spontaneous) | -
Nucleoside triphosphate pyrophosphorylase (xtp) | H2O + XTP -> H+ + Diphosphate + Xanthosine 5'-phosphate | cytosol | 3.6.1.-, 3.6.1.66 | ECOR55_cds_4431 | -
Guanylate cyclase | GTP -> 3',5'-Cyclic GMP + Diphosphate | cytosol | 4.6.1.1, 4.6.1.2 | ECOR55_cds_1276 or ECOR55_cds_1916 or ECOR55_cds_2325 or ECOR55_cds_2595 | -
3',5'-cyclic-nucleotide phosphodiesterase | 3',5'-Cyclic GMP + H2O -> GMP + H+ | cytosol | 3.1.4.17, 3.1.4.35 | ECOR55_cds_0490 or ECOR55_cds_1401 or ECOR55_cds_2046 or ECOR55_cds_4537 | -
Linear diguanylate phosphodiesterase | 5-Phosphoguanylyl(3->5)guanosine + H2O -> 2 GMP + H+ | cytosol | - | ECOR55_cds_2395 | -
Nucleoside diphosphatase  GDP | GDP + H2O -> GMP + H+ + Phosphate | cytosol | 3.6.1.42, 3.6.1.5, 3.6.1.6 | ECOR55_cds_0897 or ECOR55_cds_3330 | -
Nucleoside diphosphatase  UDP | H2O + UDP -> H+ + Phosphate + UMP | cytosol | 3.1.3.2, 3.6.1.5, 3.6.1.6, 3.6.1.9 | ECOR55_cds_3330 | -
Nucleoside-diphosphate kinase (ATP:GDP) | ATP + GDP <-> ADP + GTP | cytosol | 2.7.4.6 | ECOR55_cds_0070 or ECOR55_cds_1420 | -
Nucleoside-diphosphate kinase (ATP:UDP) | ATP + UDP <-> ADP + UTP | cytosol | 2.7.4.6 | ECOR55_cds_0070 or ECOR55_cds_1420 | -
Nucleoside triphosphate pyrophosphorylase (utp) | H2O + UTP -> H+ + Diphosphate + UMP | cytosol | 3.6.1.8, 3.6.1.9 | ECOR55_cds_1270 or ECOR55_cds_1777 | -
Ribonucleoside triphosphate reductase  UTP | Reduced thioredoxin + UTP -> DUTP + H2O + Oxidized thioredoxin | cytosol | 1.17.4.2 | ECOR55_cds_1881 | -
Ribonucleoside-triphosphate reductase (UTP) (flavodoxin) | Flavodoxin (reduced) - obsolete + UTP -> DUTP + Flavodoxin (oxidized) - obsolete + H2O | cytosol | - | ECOR55_cds_1592 or (ECOR55_cds_1592 and ECOR55_cds_2787) or (ECOR55_cds_1661 and ECOR55_cds_2787) or (ECOR55_cds_1592 and ECOR55_cds_2786 and ECOR55_cds_2787) or (ECOR55_cds_1661 and ECOR55_cds_2786 and ECOR55_cds_2787) or (ECOR55_cds_1592 and ECOR55_cds_2786 and ECOR55_cds_2787 and ECOR55_cds_3602) or (ECOR55_cds_1661 and ECOR55_cds_2786 and ECOR55_cds_2787 and ECOR55_cds_3602) | -
Nicotinate-nucleotide adenylyltransferase | ATP + H+ + Nicotinate D-ribonucleotide <-> Deamino-NAD+ + Diphosphate | cytosol | 2.7.7.1, 2.7.7.18 | ECOR55_cds_1554 | -
5'-nucleotidase (XMP) | H2O + Xanthosine 5'-phosphate -> Phosphate + Xanthosine | periplasm | 3.1.3.5 | ECOR55_cds_1427 or ECOR55_cds_2587 or ECOR55_cds_3623 | -
5'-nucleotidase (IMP) | H2O + IMP -> Inosine + Phosphate | periplasm | 3.1.3.5, 3.1.3.99 | ECOR55_cds_1427 or ECOR55_cds_2587 or ECOR55_cds_3623 | -
5'-nucleotidase (dIMP) (periplasm) | DIMP C10H12N4O7P + H2O -> Deoxyinosine + Phosphate | periplasm | - | ECOR55_cds_1427 or ECOR55_cds_2587 or ECOR55_cds_3623 | -
5'-nucleotidase (dUMP) | DUMP + H2O -> Deoxyuridine + Phosphate | periplasm | 3.1.3.5, 3.1.3.89 | ECOR55_cds_1427 or ECOR55_cds_2587 or ECOR55_cds_3623 | -
5'-nucleotidase (UMP) | H2O + UMP -> Phosphate + Uridine | periplasm | 3.1.3.5 | ECOR55_cds_1325 or ECOR55_cds_1427 or ECOR55_cds_2587 or ECOR55_cds_3623 | -
5'-nucleotidase (dCMP) | DCMP + H2O -> Deoxycytidine + Phosphate | periplasm | 3.1.3.5, 3.1.3.89 | ECOR55_cds_1427 or ECOR55_cds_2587 or ECOR55_cds_3623 | -
5'-nucleotidase (CMP) | CMP + H2O -> Cytidine + Phosphate | cytosol | 3.1.3.5, 3.1.3.91 | ECOR55_cds_1574 or ECOR55_cds_1810 or ECOR55_cds_3621 or ECOR55_cds_3623 | -
Cytidine deaminase | Cytidine + H2O + H+ -> Ammonium + Uridine | cytosol | 3.5.4.5 | ECOR55_cds_0415 | -
ATP:cytidine 5'-phosphotransferase | ATP + Cytidine -> ADP + CMP + H+ | cytosol | 2.7.1.213, 2.7.1.48 | ECOR55_cds_0491 | -
Cytidine kinase (GTP) | Cytidine + GTP -> CMP + GDP + H+ | cytosol | 2.7.1.213, 2.7.1.48 | ECOR55_cds_0491 | -
5'-nucleotidase (CMP) | CMP + H2O -> Cytidine + Phosphate | periplasm | 3.1.3.5, 3.1.3.91 | ECOR55_cds_1325 or ECOR55_cds_1427 or ECOR55_cds_2587 or ECOR55_cds_3623 | -
5'-nucleotidase (dTMP) | DTMP + H2O -> Phosphate + Thymidine | periplasm | 3.1.3.35, 3.1.3.5, 3.1.3.89 | ECOR55_cds_1427 or ECOR55_cds_2587 or ECOR55_cds_3623 | -
5'-nucleotidase (dAMP) | DAMP + H2O -> Deoxyadenosine + Phosphate | periplasm | 3.1.3.5, 3.1.3.89 | ECOR55_cds_1427 or ECOR55_cds_2587 or ECOR55_cds_3623 | -
5'-nucleotidase (AMP) | AMP + H2O -> Adenosine + Phosphate | cytosol | 3.1.3.5 | ECOR55_cds_1574 or ECOR55_cds_1810 or ECOR55_cds_3174 or ECOR55_cds_3621 or ECOR55_cds_3623 or ECOR55_cds_4062 | -
Adenosine deaminase | Adenosine + H2O + H+ -> Inosine + Ammonium | cytosol | 3.5.4.4 | ECOR55_cds_4234 | -
Adenosine kinase | Adenosine + ATP -> ADP + AMP + H+ | cytosol | 2.7.1.20, 2.7.1.74 | ECOR55_cds_1420 | -
5'-nucleotidase (AMP) | AMP + H2O -> Adenosine + Phosphate | periplasm | 3.1.3.5 | ECOR55_cds_1325 or ECOR55_cds_1427 or ECOR55_cds_2587 or ECOR55_cds_3623 | -
5'-nucleotidase (dGMP) | DGMP + H2O -> Deoxyguanosine + Phosphate | periplasm | 3.1.3.5, 3.1.3.89 | ECOR55_cds_1427 or ECOR55_cds_2587 or ECOR55_cds_3623 | -
5'-nucleotidase (GMP) | GMP + H2O -> Guanosine + Phosphate | periplasm | 3.1.3.5 | ECOR55_cds_1325 or ECOR55_cds_1427 or ECOR55_cds_2587 or ECOR55_cds_3623 | -
Nucleoside-triphosphatase (GTP) | GTP + H2O -> GDP + H+ + Phosphate | cytosol | 3.6.1.15, 3.6.1.5, 3.6.5.1, 3.6.5.2, 3.6.5.3, 3.6.5.4, 3.6.5.5, 3.6.5.6 | ECOR55_cds_0380 or ECOR55_cds_1830 or ECOR55_cds_2710 or ECOR55_cds_2720 or ECOR55_cds_2874 or ECOR55_cds_3230 or ECOR55_cds_3307 or (ECOR55_cds_3230 and ECOR55_cds_3550 and ECOR55_cds_4958) | -
Nucleoside-triphosphatase (GTP) (periplasm) | GTP + H2O -> GDP + H+ + Phosphate | periplasm | 3.6.1.15, 3.6.1.5, 3.6.5.1, 3.6.5.2, 3.6.5.3, 3.6.5.4, 3.6.5.5, 3.6.5.6 | ECOR55_cds_0752 | -
Nucleoside triphosphate pyrophosphorylase (gtp) | GTP + H2O -> GMP + H+ + Diphosphate | cytosol | 3.6.1.-, 3.6.1.8, 3.6.1.9 | ECOR55_cds_1777 or ECOR55_cds_3033 | -
Nucleoside triphosphate pyrophosphorylase (atp) | ATP + H2O -> AMP + H+ + Diphosphate | cytosol | 3.6.1.8, 3.6.1.9 | ECOR55_cds_0682 or ECOR55_cds_1777 | -
Nucleoside triphosphate tripolyhydrolase | GTP + H2O -> Guanosine + Inorganic triphosphate | cytosol | - | ECOR55_cds_3941 | -
Pyruvate kinase(2) | H+ + Phosphoenolpyruvate + UDP -> Pyruvate + UTP | cytosol | 2.7.1.40 | ECOR55_cds_2003 | -
Pyruvate kinase(3) | GDP + H+ + Phosphoenolpyruvate -> GTP + Pyruvate | cytosol | 2.7.1.40 | ECOR55_cds_2003 | -
Ribonucleoside-diphosphate reductase (ADP) | ADP + Reduced thioredoxin -> DADP + H2O + Oxidized thioredoxin | cytosol | 1.17.4.1 | ECOR55_cds_1441 or ECOR55_cds_1881 or (ECOR55_cds_0318 and ECOR55_cds_0319) or (ECOR55_cds_1879 and ECOR55_cds_1880) or (ECOR55_cds_0006 and ECOR55_cds_0318 and ECOR55_cds_0319) or (ECOR55_cds_0318 and ECOR55_cds_0319 and ECOR55_cds_3743) | -
Deoxyadenylate kinase | ATP + DAMP <-> ADP + DADP | cytosol | 2.7.4.11, 2.7.4.13, 2.7.4.3 | ECOR55_cds_1420 | -
Nucleoside-diphosphate kinase (ATP:dADP) | ATP + DADP <-> ADP + DATP | cytosol | 2.7.4.6 | ECOR55_cds_0070 or ECOR55_cds_1420 | -
DATP amine hydrolysis (spontaneous) | DATP + H2O + H+ -> DITP(4-) + Ammonium | cytosol | - | none (spontaneous) | -
Nucleoside triphosphate pyrophosphorylase (ditp) | DITP(4-) + H2O -> DIMP C10H12N4O7P + H+ + Diphosphate | cytosol | 3.6.1.-, 3.6.1.66 | ECOR55_cds_4431 | -
5'-nucleotidase (dIMP) | DIMP C10H12N4O7P + H2O -> Deoxyinosine + Phosphate | cytosol | - | ECOR55_cds_0265 or ECOR55_cds_1810 or ECOR55_cds_3174 or ECOR55_cds_4062 | -
Nucleoside triphosphate pyrophosphorylase (datp) | DATP + H2O -> DAMP + H+ + Diphosphate | cytosol | 3.6.1.19, 3.6.1.9 | ECOR55_cds_1777 or ECOR55_cds_1991 | -
5'-nucleotidase (dAMP) | DAMP + H2O -> Deoxyadenosine + Phosphate | cytosol | 3.1.3.5, 3.1.3.89 | ECOR55_cds_0265 or ECOR55_cds_1810 or ECOR55_cds_3621 or ECOR55_cds_3623 or ECOR55_cds_4062 | -
Deoxyadenosine deaminase | Deoxyadenosine + H2O + H+ -> Deoxyinosine + Ammonium | cytosol | 3.5.4.4 | ECOR55_cds_4234 | -
Ribonucleoside-diphosphate reductase (ADP) (glutaredoxin) | ADP + Glutaredoxin (reduced) -> DADP + Glutaredoxin (oxidized) + H2O | cytosol | - | ECOR55_cds_2210 or (ECOR55_cds_0629 and ECOR55_cds_1879) or (ECOR55_cds_0825 and ECOR55_cds_1879) or (ECOR55_cds_1879 and ECOR55_cds_1880) or (ECOR55_cds_1879 and ECOR55_cds_2210) or (ECOR55_cds_1879 and ECOR55_cds_3326) or (ECOR55_cds_0629 and ECOR55_cds_1879 and ECOR55_cds_1880) or (ECOR55_cds_0825 and ECOR55_cds_1879 and ECOR55_cds_1880) or (ECOR55_cds_1879 and ECOR55_cds_1880 and ECOR55_cds_2210) or (ECOR55_cds_1879 and ECOR55_cds_1880 and ECOR55_cds_3326) | -
Ribonucleoside-diphosphate reductase (GDP) | GDP + Reduced thioredoxin -> DGDP + H2O + Oxidized thioredoxin | cytosol | 1.17.4.1 | ECOR55_cds_1441 or ECOR55_cds_1881 or (ECOR55_cds_0318 and ECOR55_cds_0319) or (ECOR55_cds_1879 and ECOR55_cds_1880) or (ECOR55_cds_0006 and ECOR55_cds_0318 and ECOR55_cds_0319) or (ECOR55_cds_0318 and ECOR55_cds_0319 and ECOR55_cds_3743) | -
Deoxyguanylate kinase (dGMP:ATP) | ATP + DGMP <-> ADP + DGDP | cytosol | 2.7.4.12, 2.7.4.13, 2.7.4.8 | ECOR55_cds_3381 | -
Nucleoside-diphosphate kinase (ATP:dGDP) | ATP + DGDP <-> ADP + DGTP | cytosol | 2.7.4.6 | ECOR55_cds_0070 or ECOR55_cds_1420 | -
Nucleoside triphosphate pyrophosphorylase (dgtp) | DGTP + H2O -> DGMP + H+ + Diphosphate | cytosol | 3.6.1.-, 3.6.1.19, 3.6.1.9 | ECOR55_cds_1777 or ECOR55_cds_3033 | -
5'-nucleotidase (dGMP) | DGMP + H2O -> Deoxyguanosine + Phosphate | cytosol | 3.1.3.5, 3.1.3.89 | ECOR55_cds_0265 or ECOR55_cds_1810 or ECOR55_cds_3174 or ECOR55_cds_3621 or ECOR55_cds_3623 or ECOR55_cds_4062 | -
Nucleoside triphosphate tripolyhydrolase | DGTP + H2O -> Deoxyguanosine + Inorganic triphosphate | cytosol | 3.1.5.1 | ECOR55_cds_3941 | -
Ribonucleoside-diphosphate reductase (GDP) (glutaredoxin) | GDP + Glutaredoxin (reduced) -> DGDP + Glutaredoxin (oxidized) + H2O | cytosol | - | ECOR55_cds_2210 or (ECOR55_cds_0629 and ECOR55_cds_1879) or (ECOR55_cds_0825 and ECOR55_cds_1879) or (ECOR55_cds_1879 and ECOR55_cds_1880) or (ECOR55_cds_1879 and ECOR55_cds_2210) or (ECOR55_cds_1879 and ECOR55_cds_3326) or (ECOR55_cds_0629 and ECOR55_cds_1879 and ECOR55_cds_1880) or (ECOR55_cds_0825 and ECOR55_cds_1879 and ECOR55_cds_1880) or (ECOR55_cds_1879 and ECOR55_cds_1880 and ECOR55_cds_2210) or (ECOR55_cds_1879 and ECOR55_cds_1880 and ECOR55_cds_3326) | -
Ribonucleoside-diphosphate reductase (UDP) | Reduced thioredoxin + UDP -> DUDP + H2O + Oxidized thioredoxin | cytosol | 1.17.4.1 | ECOR55_cds_1441 or ECOR55_cds_1881 or (ECOR55_cds_0318 and ECOR55_cds_0319) or (ECOR55_cds_1879 and ECOR55_cds_1880) or (ECOR55_cds_0006 and ECOR55_cds_0318 and ECOR55_cds_0319) or (ECOR55_cds_0318 and ECOR55_cds_0319 and ECOR55_cds_3743) | -
Ribonucleoside-diphosphate reductase (UDP) (glutaredoxin) | Glutaredoxin (reduced) + UDP -> DUDP + Glutaredoxin (oxidized) + H2O | cytosol | - | ECOR55_cds_2210 or (ECOR55_cds_0629 and ECOR55_cds_1879) or (ECOR55_cds_0825 and ECOR55_cds_1879) or (ECOR55_cds_1879 and ECOR55_cds_1880) or (ECOR55_cds_1879 and ECOR55_cds_2210) or (ECOR55_cds_1879 and ECOR55_cds_3326) or (ECOR55_cds_0629 and ECOR55_cds_1879 and ECOR55_cds_1880) or (ECOR55_cds_0825 and ECOR55_cds_1879 and ECOR55_cds_1880) or (ECOR55_cds_1879 and ECOR55_cds_1880 and ECOR55_cds_2210) or (ECOR55_cds_1879 and ECOR55_cds_1880 and ECOR55_cds_3326) | -
Ribonucleoside triphosphate reductase  ATP | ATP + Reduced thioredoxin -> DATP + H2O + Oxidized thioredoxin | cytosol | 1.17.4.2 | ECOR55_cds_1881 | -
Ribonucleoside-triphosphate reductase (ATP) (flavodoxin) | ATP + Flavodoxin (reduced) - obsolete -> DATP + Flavodoxin (oxidized) - obsolete + H2O | cytosol | - | ECOR55_cds_1592 or (ECOR55_cds_1592 and ECOR55_cds_2787) or (ECOR55_cds_1661 and ECOR55_cds_2787) or (ECOR55_cds_1592 and ECOR55_cds_2786 and ECOR55_cds_2787) or (ECOR55_cds_1661 and ECOR55_cds_2786 and ECOR55_cds_2787) or (ECOR55_cds_1592 and ECOR55_cds_2786 and ECOR55_cds_2787 and ECOR55_cds_3602) or (ECOR55_cds_1661 and ECOR55_cds_2786 and ECOR55_cds_2787 and ECOR55_cds_3602) | -
Ribonucleoside triphosphate reductase  GTP | GTP + Reduced thioredoxin -> DGTP + H2O + Oxidized thioredoxin | cytosol | 1.17.4.2 | ECOR55_cds_1881 | -
Ribonucleoside-triphosphate reductase (GTP) (flavodoxin) | Flavodoxin (reduced) - obsolete + GTP -> DGTP + Flavodoxin (oxidized) - obsolete + H2O | cytosol | - | ECOR55_cds_1592 or (ECOR55_cds_1592 and ECOR55_cds_2787) or (ECOR55_cds_1661 and ECOR55_cds_2787) or (ECOR55_cds_1592 and ECOR55_cds_2786 and ECOR55_cds_2787) or (ECOR55_cds_1661 and ECOR55_cds_2786 and ECOR55_cds_2787) or (ECOR55_cds_1592 and ECOR55_cds_2786 and ECOR55_cds_2787 and ECOR55_cds_3602) or (ECOR55_cds_1661 and ECOR55_cds_2786 and ECOR55_cds_2787 and ECOR55_cds_3602) | -

Genes: ECOR55_cds_2761, ECOR55_cds_0775, ECOR55_cds_1325, ECOR55_cds_1810, ECOR55_cds_4234, ECOR55_cds_3851, ECOR55_cds_1420, ECOR55_cds_1087, ECOR55_cds_3720, ECOR55_cds_3847, ECOR55_cds_1063, ECOR55_cds_3176, ECOR55_cds_1415, ECOR55_cds_3999, ECOR55_cds_2019, ECOR55_cds_2982, ECOR55_cds_1666, ECOR55_cds_2677, ECOR55_cds_3330, ECOR55_cds_0033, ECOR55_cds_3420, ECOR55_cds_3430, ECOR55_cds_0415, ECOR55_cds_0491, ECOR55_cds_0687, ECOR55_cds_0492, ECOR55_cds_3381, ECOR55_cds_0613, ECOR55_cds_0614, ECOR55_cds_0792, ECOR55_cds_1239, ECOR55_cds_1327, ECOR55_cds_1401, ECOR55_cds_1826, ECOR55_cds_2065, ECOR55_cds_2073, ECOR55_cds_2074, ECOR55_cds_2448, ECOR55_cds_2595, ECOR55_cds_3166, ECOR55_cds_4200, ECOR55_cds_4311, ECOR55_cds_4323, ECOR55_cds_4538, ECOR55_cds_0859, ECOR55_cds_0411, ECOR55_cds_0412, ECOR55_cds_2346, ECOR55_cds_2907, ECOR55_cds_2909, ECOR55_cds_0303, ECOR55_cds_3353, ECOR55_cds_1423, ECOR55_cds_1276, ECOR55_cds_1916, ECOR55_cds_2325, ECOR55_cds_1674, ECOR55_cds_1678, ECOR55_cds_3513, ECOR55_cds_3904, ECOR55_cds_1676, ECOR55_cds_1677, ECOR55_cds_1682, ECOR55_cds_1689, ECOR55_cds_1690, ECOR55_cds_1691, ECOR55_cds_2395, ECOR55_cds_0897, ECOR55_cds_0070, ECOR55_cds_1554, ECOR55_cds_0265, ECOR55_cds_2898, ECOR55_cds_3623, ECOR55_cds_4062, ECOR55_cds_3621, ECOR55_cds_1427, ECOR55_cds_2587, ECOR55_cds_3174, ECOR55_cds_1574, ECOR55_cds_2710, ECOR55_cds_2921, ECOR55_cds_0380, ECOR55_cds_1830, ECOR55_cds_2720, ECOR55_cds_2874, ECOR55_cds_3230, ECOR55_cds_3307, ECOR55_cds_3550, ECOR55_cds_4958, ECOR55_cds_0752, ECOR55_cds_3356, ECOR55_cds_1777, ECOR55_cds_3033, ECOR55_cds_4431, ECOR55_cds_2104, ECOR55_cds_1991, ECOR55_cds_0682, ECOR55_cds_1270, ECOR55_cds_3941, ECOR55_cds_1061, ECOR55_cds_4537, ECOR55_cds_0490, ECOR55_cds_2046, ECOR55_cds_0776, ECOR55_cds_0167, ECOR55_cds_2003, ECOR55_cds_3677, ECOR55_cds_0773, ECOR55_cds_0778, ECOR55_cds_1441, ECOR55_cds_1881, ECOR55_cds_0318, ECOR55_cds_0319, ECOR55_cds_1879, ECOR55_cds_1880, ECOR55_cds_0006, ECOR55_cds_3743, ECOR55_cds_2210, ECOR55_cds_0629, ECOR55_cds_0825, ECOR55_cds_3326, ECOR55_cds_1592, ECOR55_cds_2787, ECOR55_cds_1661, ECOR55_cds_2786, ECOR55_cds_3602, ECOR55_cds_1711, ECOR55_cds_3950, ECOR55_cds_0097, ECOR55_cds_0777

Subsystem: Nucleotide Salvage Pathway